Tyrosine Biosynthesis (PW300343)

Organism: Enterobacter cloacae subsp. cloacae ATCC 13047
Category: Metabolic
Propagated by homology from PW000806

Summary
Tyrosine is one of the amino acid used in protein synthesis. The tyrosine biosynthesis pathways is connected with the chorismate biosynthesis pathway. Chorismate biosynthesis produce the chorismate, which can further be converted to prephenate by T-protein. Combined with cofactor, NAD, prephenate has been further converted to 4-Hydroxyphenylpyruvic acid by T-protein with generated NADH and carbon dioxide. Tyrosine aminotransferase catalyzes 4-Hydroxyphenylpyruvic acid to tyrosine, and also converts glutamic acid to oxoglutaric acid. Tyrosine will be further catalyzed into various molecules such as 2-iminoacetate, p-Cresol, 5'Deoxyadenosine and L-Methionine; or it will be exported from cell via the lysine exporter.